SRR9205553.asm1 (Gibbons-Lab/2021_microbiome_course_data): Heavy Metal Tolerance
Organism: an organism or community that the file does not name
4 reactions and 3 genes.
The model file names no subsystems; reactions are grouped by the subsystem or pathway that their identifiers have in BiGG, VMH, KEGG or MetaCyc, so a group may be only a fragment of its pathway.

reaction | equation | compartment | EC | gene rule | PMID
Cadmium  Cd2  transport out via proton antiport  cytosolexternal | Cadmium [cytosol] + H+ [periplasm] -> Cadmium [extracellular space] + H+ [cytosol] | several | - | k141_23_155 and k141_45_95 and k141_45_96 | -
Cadmium  Cd2  transport out via proton antiport  periplasmexternal | Cadmium [periplasm] + H+ [periplasm] -> Cadmium [extracellular space] + H+ [cytosol] | several | - | k141_23_155 and k141_45_95 and k141_45_96 | -
Zinc  Zn2  transport out via proton antiport  cytosolexternal | H+ [periplasm] + Zinc [cytosol] -> H+ [cytosol] + Zinc [extracellular space] | several | - | k141_23_155 and k141_45_95 and k141_45_96 | -
Zinc  Zn2  transport out via proton antiport  periplasmexternal | H+ [periplasm] + Zinc [periplasm] -> H+ [cytosol] + Zinc [extracellular space] | several | - | k141_23_155 and k141_45_95 and k141_45_96 | -

Genes: k141_23_155, k141_45_95, k141_45_96